iJR904_aer_gmm_omni (jarlemag/Metabolic-network-analysis): Valine, leucine, and isoleucine metabolism
Organism: an organism or community that the file does not name
13 reactions.
The model file names no subsystems; reactions are grouped by the subsystem or pathway that their identifiers have in BiGG, VMH, KEGG or MetaCyc, so a group may be only a fragment of its pathway.

- H+ + 2 Pyruvate -> (S)-2-Acetolactate + CO2 in the cytosol. Acetolactate synthase (EC 2.2.1.6), no gene assigned.
- (R)-2,3-Dihydroxy-3-methylbutanoate -> 3-Methyl-2-oxobutanoate + H2O in the cytosol. Dihydroxy-acid dehydratase (2,3-dihydroxy-3-methylbutanoate) (EC 4.2.1.9), no gene assigned.
- 3-Methyl-2-oxobutanoate + Acetyl-CoA + H2O -> 3-Carboxy-3-hydroxy-4-methylpentanoate + CoA + H+ in the cytosol. 2-isopropylmalate synthase (EC 2.3.3.13), no gene assigned.
- 2-Isopropylmaleate + H2O <-> 3-Carboxy-3-hydroxy-4-methylpentanoate in the cytosol. 2-isopropylmalate hydratase (EC 4.2.1.33), no gene assigned.
- 2-Oxoglutarate + val-L(c) <-> 3-Methyl-2-oxobutanoate + glu-L(c) in the cytosol. Valine transaminase (EC 2.6.1.42, 2.6.1.6), no gene assigned.
- 2-Oxoglutarate + ile-L(c) <-> (S)-3-Methyl-2-oxopentanoate + glu-L(c) in the cytosol. Isoleucine transaminase (EC 2.6.1.42), no gene assigned.
- 4-Methyl-2-oxopentanoate + glu-L(c) -> 2-Oxoglutarate + leu-L(c) in the cytosol. Leucine transaminase (irreversible) (EC 2.6.1.42, 2.6.1.6, 2.6.1.67), no gene assigned.
- (R)-2,3-Dihydroxy-3-methylpentanoate -> (S)-3-Methyl-2-oxopentanoate + H2O in the cytosol. Dihydroxy-acid dehydratase (2,3-dihydroxy-3-methylpentanoate) (EC 4.2.1.9), no gene assigned.
- 3-Carboxy-2-hydroxy-4-methylpentanoate + NAD+ -> 3-Carboxy-4-methyl-2-oxopentanoate + H+ + NADH in the cytosol. 3-isopropylmalate dehydrogenase (EC 1.1.1.85), no gene assigned.
- 3-Carboxy-4-methyl-2-oxopentanoate + H+ -> 4-Methyl-2-oxopentanoate + CO2 in the cytosol. 2-Oxo-4-methyl-3-carboxypentanoate decarboxylation (EC 1.1.1.85), no gene assigned.
- 3-Carboxy-2-hydroxy-4-methylpentanoate <-> 2-Isopropylmaleate + H2O in the cytosol. 3-isopropylmalate dehydratase (EC 4.2.1.33), no gene assigned.
- thr-L(c) -> 2-Oxobutanoate + Ammonium in the cytosol. L-threonine deaminase (EC 4.3.1.19), no gene assigned.
- 2-Oxobutanoate + H+ + Pyruvate -> (S)-2-Aceto-2-hydroxybutanoate + CO2 in the cytosol. 2-aceto-2-hydroxybutanoate synthase (EC 2.2.1.6), no gene assigned.